# O-Antigen repeat unit biosynthesis - Streptococcus intermedius B196
KEGG pathway sib00542
Organism: Streptococcus intermedius B196 (Prokaryotes > Bacteria > Bacilli > Streptococcus)
Genes are placed on KEGG's reference pathway by orthology. The organism may not use every step.
Class: Metabolism > Glycan biosynthesis and metabolism

## Genes
* rgpG (SIR_1364): putative glycosyl transferase N-acetylglucosaminyltransferase [K02851; EC 2.7.8.33, 2.7.8.35]
